One subsystem of model_modified (SysBioChalmers/EnzymeConstrained_humanModels), a genome-scale metabolic model of Homo sapiens: 19 reactions and 7 genes.

reaction | equation | compartment | EC | gene rule | PMID
HMR_4160 | GTP + H2O => 6-[(1S,2R)-1,2-dihydroxy-3-triphosphooxypropyl]-7,8-dihydropterin + formate + H+ | cytosol | 3.5.4.16 | GCH1 | 10727395
HMR_4163 | 6-[(1S,2R)-1,2-dihydroxy-3-triphosphooxypropyl]-7,8-dihydropterin => 6-pyruvoyltetrahydropterin + triphosphate | cytosol | 4.2.3.12 | PTS | 7493990
HMR_4165 | 6-pyruvoyltetrahydropterin + 2 H+ + 2 NADPH <=> 2 NADP+ + tetrahydrobiopterin | cytosol | 1.1.1.153 | SPR | -
HMR_4523 | dihydrobiopterin + H+ + NADPH <=> NADP+ + tetrahydrobiopterin | cytosol | 1.5.1.34 | QDPR | 7317032
HMR_4166 | 6-pyruvoyltetrahydropterin + H+ + NADPH => 6-lactoyl-5,6,7,8-tetrahydropterin + NADP+ | cytosol | 1.1.1.153, 1.1.1.220 | SPR | 1883349, 2511841
HMR_4167 | 6-lactoyl-5,6,7,8-tetrahydropterin + H+ + NADPH => NADP+ + tetrahydrobiopterin | cytosol | 1.1.1.153 | SPR | 1883349
2-Amino-4-Hydroxy-6- (Erythro-1, 2, 3-Trihydroxypropyl) Dihydropteridine Triphosphate Phosphohydrolase (Alkaline Optimum) | 6-[(1S,2R)-1,2-dihydroxy-3-triphosphooxypropyl]-7,8-dihydropterin + 3 H2O => dihydroneopterin + 2 H+ + 3 Pi | cytosol | 3.1.3.1 | ALPP | 1730777
HMR_4833 | 2,5-diaminopyrimidine nucleoside triphosphate + formate + H+ <=> formamidopyrimidine nucleoside triphosphate + H2O | cytosol | 3.5.4.16 | GCH1 | 10727395
HMR_4162 | GTP + H2O => 6-[(1S,2R)-1,2-dihydroxy-3-triphosphooxypropyl]-7,8-dihydropterin + formate + H+ | nucleus | 3.5.4.16 | GCH1 | 10727395
HMR_8738 | 6-[(1S,2R)-1,2-dihydroxy-3-triphosphooxypropyl]-7,8-dihydropterin => 6-pyruvoyltetrahydropterin + triphosphate | nucleus | 4.2.3.12 | PTS | -
HMR_8739 | 6-pyruvoyltetrahydropterin + 2 H+ + 2 NADPH => 2 NADP+ + tetrahydrobiopterin | nucleus | 1.1.1.153 | SPR | -
HMR_4834 | 2,5-diaminopyrimidine nucleoside triphosphate + formate + H+ <=> formamidopyrimidine nucleoside triphosphate + H2O | nucleus | 3.5.4.16 | GCH1 | 10727395
HMR_4539 | 4alpha-hydroxytetrahydrobiopterin <=> H2O + O2-4a-cyclic-tetrahydrobiopterin | cytosol | 4.2.1.96 | PCBD2 or PCBD1 | 10727395, 8921004
HMR_4541 | O2-4a-cyclic-tetrahydrobiopterin <=> quinonoid dihydrobiopterin | cytosol | 4.2.1.96 | PCBD2 or PCBD1 | -
HMR_4543 | 4alpha-hydroxytetrahydrobiopterin <=> H2O + quinonoid dihydrobiopterin | cytosol | 4.2.1.96 | PCBD2 or PCBD1 | 1988938, 1355046, 10727395
HMR_4540 | 4alpha-hydroxytetrahydrobiopterin <=> H2O + O2-4a-cyclic-tetrahydrobiopterin | nucleus | 4.2.1.96 | PCBD2 or PCBD1 | 10727395, 8921004
HMR_4542 | O2-4a-cyclic-tetrahydrobiopterin <=> quinonoid dihydrobiopterin | nucleus | 4.2.1.96 | PCBD2 or PCBD1 | 8921004
HMR_4544 | 4alpha-hydroxytetrahydrobiopterin <=> H2O + quinonoid dihydrobiopterin | nucleus | 4.2.1.96 | PCBD2 or PCBD1 | 1988938, 1355046, 10727395
HMR_8538 | 4alpha-hydroxytetrahydrobiopterin => dihydrobiopterin + H2O | cytosol | 4.2.1.96 | PCBD2 or PCBD1 | -

Genes: GCH1, PTS, SPR, QDPR, PCBD2, PCBD1, ALPP

Subsystem: Biopterin metabolism